AGORA2 Enterococcus faecalis B3336: Pyrimidine catabolism
Organism: Enterococcus faecalis B3336
16 reactions and 12 genes.

1. Cytosine Deaminase (CSND), EC 3.5.4.1
   cytosine + H2O + H+ -> Ammonium + uracil  (cytosol)
   Genes: SQ3_RS10920 or SQ3_RS07580 or SQ3_RS07635 or SQ3_RS10925

2. Pyrimidine-Nucleoside Phosphorylase (Uracil) (PYNP2r), EC 2.4.2.2, 2.4.2.3
   phosphate + Uridine <-> alpha-D-Ribose 1-phosphate + uracil  (cytosol)
   Genes: SQ3_RS04705

3. pyrimidine nucleoside phosphorylase cytosine (PYNP1r), EC 2.4.2.2
   cytosine + alpha-D-Ribose 1-phosphate <-> Cytidine + phosphate  (cytosol)
   Genes: SQ3_RS04705

4. Cytidine Deaminase (CYTD), EC 3.5.4.5
   Cytidine + H2O + H+ -> Ammonium + Uridine  (cytosol)
   Genes: SQ3_RS04715

5. DCMP Deaminase (DCMPDA), EC 3.5.4.12
   dCMP + H2O + H+ <-> dUMP + Ammonium  (cytosol)
   Genes: SQ3_RS17095

6. 5-Nucleotidase (dUMP) (NTD1), EC 3.1.3.5, 3.1.3.89
   dUMP + H2O -> Deoxyuridine + phosphate  (cytosol)
   Genes: SQ3_RS04315

7. NAD dependent dihydoorotic acid dehydrogenase (DHORDnad)
   (S)-dihydroorotate + NAD+ -> H+ + NADH + Orotate  (cytosol)
   Genes: 1157398.3.1607_11.peg or 1157398.3.1608_10.peg

8. Dihydropyrimidinase (5, 6-Dihydrouracil) (DHPM1), EC 3.5.2.2
   5,6-dihydrouracil + H2O -> N-carbamoyl-beta-alaninate + H+  (cytosol)
   Genes: SQ3_RS17555

9. Dihydropyrimidinase (Dihydrothymine) (DHPM2), EC 3.5.2.2
   5,6-dihydrothymine + H2O -> 3-Ureidoisobutyrate + H+  (cytosol)
   Genes: SQ3_RS17555

10. DUTP Diphosphatase (DUTPDP), EC 3.6.1.-, 3.6.1.23, 3.6.1.9
   dUTP + H2O -> dUMP + H+ + Diphosphate  (cytosol)
   Genes: SQ3_RS04210

11. 5-Methylcytosine aminohydrolase (MCSNAH1r), EC 3.5.4.1
   5-Methylcytosine + H2O + H+ -> Ammonium + Thymine  (cytosol)
   Genes: SQ3_RS10925 or SQ3_RS07635 or SQ3_RS07580 or SQ3_RS10920

12. 5-Nucleotidase (UMP) (NTD2), EC 3.1.3.5
   H2O + UMP -> phosphate + Uridine  (cytosol)
   Genes: SQ3_RS04315

13. 5-Nucleotidase (dCMP) (NTD3), EC 3.1.3.5, 3.1.3.89
   dCMP + H2O -> Deoxycytidine + phosphate  (cytosol)
   Genes: SQ3_RS04315

14. Deoxycytidine Deaminase (DCYTD), EC 3.5.4.5
   Deoxycytidine + H2O + H+ -> Deoxyuridine + Ammonium  (cytosol)
   Genes: SQ3_RS04715

15. 5-Nucleotidase (CMP) (NTD4), EC 3.1.3.5, 3.1.3.91
   CMP + H2O -> Cytidine + phosphate  (cytosol)
   Genes: SQ3_RS04315

16. 5-Nucleotidase (dTMP) (NTD5), EC 3.1.3.35, 3.1.3.5, 3.1.3.89
   dTMP + H2O -> phosphate + Thymidine  (cytosol)
   Genes: SQ3_RS04315

Genes: SQ3_RS10920, SQ3_RS07580, SQ3_RS07635, SQ3_RS10925, SQ3_RS04715, SQ3_RS17095, 1157398.3.1607_11.peg, 1157398.3.1608_10.peg, SQ3_RS17555, SQ3_RS04210, SQ3_RS04315, SQ3_RS04705